Oxidative Phosphorylation in an organism or community that the file does not name
Subsystem of SRR9222477.asm1 (Gibbons-Lab/2021_microbiome_course_data), a genome-scale metabolic model of an organism or community that the file does not name. It holds 31 reactions and 33 genes.
The model file names no subsystems; reactions are grouped by the subsystem or pathway that their identifiers have in BiGG, VMH, KEGG or MetaCyc, so a group may be only a fragment of its pathway.

1. ATP synthase (four protons for one ATP) (periplasm) (ATPS4rpp), EC 3.6.3.14
   ADP [cytosol] + 4 H+ [periplasm] + Phosphate [cytosol] <-> ATP [cytosol] + H2O [cytosol] + 3 H+ [cytosol]
   Genes: (k141_158_25 and k141_158_26) or (k141_158_25 and k141_158_26 and k141_158_33)

2. Calcium transport via ABC system (CA2abc), EC 3.6.3.8
   ATP [cytosol] + Calcium [extracellular space] + H2O [cytosol] -> ADP [cytosol] + Calcium [cytosol] + H+ [cytosol] + Phosphate [cytosol]
   Genes: k141_21_34

3. Ubiquinol   cytochrome c reductase (CYO1_KT)
   2 Ferricytochrome c C42H52FeN8O6S2 [cytosol] + 2 H+ [cytosol] + Ubiquinol-8 [cytosol] -> 2 Ferrocytochrome c C42H53FeN8O6S2 [cytosol] + 2 H+ [periplasm] + Ubiquinone-8 [cytosol]

4. Cytochrome oxidase bd (ubiquinol-8: 2 protons) (CYTBD)
   2 H+ [cytosol] + 0.5 O2 [cytosol] + Ubiquinol-8 [cytosol] -> H2O [cytosol] + 2 H+ [extracellular space] + Ubiquinone-8 [cytosol]
   Genes: k141_53_45 or k141_53_46 or (k141_36_47 and k141_53_46)

5. Cytochrome oxidase bd (ubiquinol-8: 2 protons) (periplasm) (CYTBDpp)
   2 H+ [cytosol] + 0.5 O2 [cytosol] + Ubiquinol-8 [cytosol] -> H2O [cytosol] + 2 H+ [periplasm] + Ubiquinone-8 [cytosol]
   Genes: k141_53_45

6. Glycerol-3-phosphate dehydrogenase (ubiquinone-8) (G3PD5)
   Glycerol 3-phosphate + Ubiquinone-8 -> Dihydroxyacetone phosphate + Ubiquinol-8  (cytosol)
   Genes: k141_21_31

7. Glycerol-3-phosphate dehydrogenase (demethylmenaquinone-8) (G3PD7), EC 1.1.99.5
   2-Demethylmenaquinone 8 + Glycerol 3-phosphate -> 2-Demethylmenaquinol 8 + Dihydroxyacetone phosphate  (cytosol)
   Genes: k141_21_31

8. Hydrogenase (ubiquinone-8: 2 protons) (periplasm) (HYD1pp)
   Hydrogen [cytosol] + 2 H+ [cytosol] + Ubiquinone-8 [cytosol] -> 2 H+ [periplasm] + Ubiquinol-8 [cytosol]
   Genes: (k141_45_116 and k141_45_117) or (k141_45_115 and k141_45_116 and k141_45_117)

9. Hydrogenase (Demethylmenaquinone-8: 2 protons) (periplasm) (HYD3pp), EC 1.18.99.1
   2-Demethylmenaquinone 8 [cytosol] + Hydrogen [cytosol] + 2 H+ [cytosol] -> 2-Demethylmenaquinol 8 [cytosol] + 2 H+ [periplasm]
   Genes: (k141_45_116 and k141_45_117) or (k141_45_115 and k141_45_116 and k141_45_117)

10. L-Lactate dehydrogenase (ubiquinone) (L_LACD2), EC 1.1.2.3
   L-Lactate + Ubiquinone-8 -> Pyruvate + Ubiquinol-8  (cytosol)
   Genes: k141_173_2

11. Pyruvate oxidase (POX)
   H2O + Pyruvate + Ubiquinone-8 -> Acetate + CO2 + Ubiquinol-8  (cytosol)
   Genes: k141_36_5

12. NADH dehydrogenase (ubiquinone-8 & 3 protons) (periplasm) (NADH16pp), EC 1.6.5.3
   4 H+ [cytosol] + NADH [cytosol] + Ubiquinone-8 [cytosol] -> 3 H+ [periplasm] + NAD+ [cytosol] + Ubiquinol-8 [cytosol]
   Genes: k141_42_86 or (k141_42_86 and k141_42_88)

13. NADH dehydrogenase (demethylmenaquinone-8 & 3 protons) (periplasm) (NADH18pp), EC 1.6.5.3
   2-Demethylmenaquinone 8 [cytosol] + 4 H+ [cytosol] + NADH [cytosol] -> 2-Demethylmenaquinol 8 [cytosol] + 3 H+ [periplasm] + NAD+ [cytosol]
   Genes: k141_42_86 or (k141_42_86 and k141_42_88)

14. NADH dehydrogenase (ubiquinone-8 ) (NADH5)
   H+ + NADH + Ubiquinone-8 -> NAD+ + Ubiquinol-8  (cytosol)
   Genes: k141_117_32 or k141_42_86

15. NADH dehydrogenase (demethylmenaquinone-8 & 0 protons) (NADH9)
   2-Demethylmenaquinone 8 + H+ + NADH -> 2-Demethylmenaquinol 8 + NAD+  (cytosol)
   Genes: k141_117_32 or k141_42_86 or (k141_42_86 and k141_42_87)

16. NAD transhydrogenase (NADTRHD), EC 1.6.1.1, 1.6.1.2, 1.6.1.3
   NAD+ + NADPH -> NADH + NADP+  (cytosol)
   Genes: k141_61_244

17. Nitrite Reductase (NADH) (NTRIR2x), EC 1.7.1.15, 1.7.1.4
   5 H+ + 3 NADH + Nitrite -> 2 H2O + 3 NAD+ + Ammonium  (cytosol)
   Genes: k141_134_27

18. Polyphosphate kinase (PPK)
   ATP + Phosphate -> ADP + Diphosphate  (cytosol)
   Genes: k141_21_44

19. Polyphosphate kinase (PPK2)
   ATP + Diphosphate -> ADP + Inorganic triphosphate  (cytosol)
   Genes: k141_21_44

20. Quinol monooxygenase (Ubiquinol-8) (QMO2)
   2 O2 + Ubiquinol-8 -> 2 H+ + 2 Superoxide anion + Ubiquinone-8  (cytosol)

21. Succinate dehyrdogenase (SUCD4)
   FADH2 + Ubiquinone-8 -> FAD + Ubiquinol-8  (cytosol)
   Genes: k141_128_103

22. Succinate dehydrogenase (irreversible) (SUCDi)
   Ubiquinone-8 + Succinate -> Fumarate + Ubiquinol-8  (cytosol)
   Genes: k141_12_83 and k141_50_151

23. NAD(P) transhydrogenase (periplasm) (THD2pp), EC 1.6.1.1
   2 H+ [periplasm] + NADH [cytosol] + NADP+ [cytosol] -> 2 H+ [cytosol] + NAD+ [cytosol] + NADPH [cytosol]
   Genes: k141_61_244

24. Thioredoxin reductase (NADPH) (TRDR), EC 1.6.4.5, 1.8.1.9
   H+ + NADPH + Oxidized thioredoxin -> NADP+ + Reduced thioredoxin  (cytosol)
   Genes: k141_105_9 or k141_133_33 or k141_54_5 or k141_57_43 or k141_61_41 or k141_69_110 or (k141_146_33 and k141_61_41) or (k141_57_43 and k141_61_41) or (k141_128_60 and k141_57_43 and k141_61_41)

25. Cytochrome oxidase bd (menaquinol-8: 2 protons) (periplasm) (CYTBD2pp)
   2 H+ [cytosol] + Menaquinol 8 [cytosol] + 0.5 O2 [cytosol] -> H2O [cytosol] + 2 H+ [periplasm] + Menaquinone 8 [cytosol]
   Genes: k141_53_45 or (k141_36_47 and k141_53_45 and k141_53_46 and k141_98_17)

26. Glycerol-3-phosphate dehydrogenase (menaquinone-8) (G3PD6)
   Glycerol 3-phosphate + Menaquinone 8 -> Dihydroxyacetone phosphate + Menaquinol 8  (cytosol)
   Genes: k141_21_31

27. Hydrogenase (menaquinone8: 2 protons) (periplasm) (HYD2pp)
   Hydrogen [cytosol] + 2 H+ [cytosol] + Menaquinone 8 [cytosol] -> 2 H+ [periplasm] + Menaquinol 8 [cytosol]
   Genes: (k141_45_116 and k141_45_117) or (k141_45_115 and k141_45_116 and k141_45_117)

28. L-Lactate dehydrogenase (menaquinone) (L_LACD3), EC 1.1.2.3
   L-Lactate + Menaquinone 8 -> Menaquinol 8 + Pyruvate  (cytosol)
   Genes: k141_173_2

29. NADH dehydrogenase (menaquinone-8 & 0 protons) (NADH10)
   H+ + Menaquinone 8 + NADH -> Menaquinol 8 + NAD+  (cytosol)
   Genes: k141_117_32 or k141_42_86 or (k141_42_86 and k141_42_87)

30. NADH dehydrogenase (menaquinone-8 & 3 protons) (periplasm) (NADH17pp), EC 1.6.5.3
   4 H+ [cytosol] + Menaquinone 8 [cytosol] + NADH [cytosol] -> 3 H+ [periplasm] + Menaquinol 8 [cytosol] + NAD+ [cytosol]
   Genes: k141_42_86 or (k141_42_86 and k141_42_88)

31. NADPH Quinone Reductase (Menaquinone-8) (NADPHQR3)
   H+ + Menaquinone 8 + NADPH -> Menaquinol 8 + NADP+  (cytosol)
   Genes: k141_155_1

Genes: k141_158_25, k141_158_26, k141_158_33, k141_21_34, k141_53_45, k141_53_46, k141_36_47, k141_98_17, k141_21_31, k141_45_116, k141_45_117, k141_45_115, k141_173_2, k141_117_32, k141_42_86, k141_42_87, k141_42_88, k141_155_1, k141_61_244, k141_134_27, k141_36_5, k141_21_44, k141_128_103, k141_12_83, k141_50_151, k141_105_9, k141_133_33, k141_54_5, k141_57_43, k141_61_41, k141_69_110, k141_146_33, k141_128_60